Cardiolipin Biosynthesis CL(18:1(11Z)/22:5(4Z,7Z,10Z,13Z,16Z)/22:5(4Z,7Z,10Z,13Z,16Z)/16:0) (SMP0070676, PW071692)

Organism: Mus musculus
Category: Metabolite Pathway / Metabolic
Propagated by homology from SMP0028780

Reactions and transport
1. NADH + Dihydroxyacetone phosphate + Hydrogen Ion => NAD + Glycerol 3-phosphate; catalyst: Glycerol-3-phosphate dehydrogenase [NAD(+)], cytoplasmic (Gpd1)
2. Glycerol 3-phosphate + cis-Vaccenoyl-CoA => Coenzyme A + LPA(18:1(11Z)/0:0); catalyst: Glycerol-3-phosphate acyltransferase 1, mitochondrial (Gpam)
3. Osbondoyl-CoA + LPA(18:1(11Z)/0:0) => Coenzyme A + PA(18:1(11Z)/22:5(4Z,7Z,10Z,13Z,16Z)); catalyst: 1-acyl-sn-glycerol-3-phosphate acyltransferase epsilon (Agpat5)
4. Transport: PA(18:1(11Z)/22:5(4Z,7Z,10Z,13Z,16Z)) [Mitochondrial Outer Membrane] => PA(18:1(11Z)/22:5(4Z,7Z,10Z,13Z,16Z)) [Mitochondrial Inner Membrane]
5. Cytidine triphosphate + PA(18:1(11Z)/22:5(4Z,7Z,10Z,13Z,16Z)) => CDP-DG(18:1(11Z)/22:5(4Z,7Z,10Z,13Z,16Z)) + Pyrophosphate; catalyst: Phosphatidate cytidylyltransferase 2 (Cds2); EC 2.7.7.41
6. CDP-DG(18:1(11Z)/22:5(4Z,7Z,10Z,13Z,16Z)) + Glycerol 3-phosphate => Cytidine monophosphate + PGP(18:1(11Z)/22:5(4Z,7Z,10Z,13Z,16Z)); catalyst: CDP-diacylglycerol--glycerol-3-phosphate 3-phosphatidyltransferase, mitochondrial (Pgs1); EC 2.7.8.5
7. Water + PGP(18:1(11Z)/22:5(4Z,7Z,10Z,13Z,16Z)) => PG(18:1(11Z)/22:5(4Z,7Z,10Z,13Z,16Z)) + Phosphate; catalyst: Phosphatidylglycerophosphatase and protein-tyrosine phosphatase 1 (Ptpmt1)
8. PG(18:1(11Z)/22:5(4Z,7Z,10Z,13Z,16Z)) + CDP-DG(22:5(4Z,7Z,10Z,13Z,16Z)/16:0) => Cytidine monophosphate + CL(18:1(11Z)/22:5(4Z,7Z,10Z,13Z,16Z)/22:5(4Z,7Z,10Z,13Z,16Z)/16:0); catalyst: Cardiolipin synthase (CMP-forming) (Crls1)

Linked pathways
Glycolysis via Dihydroxyacetone phosphate

Proteins
Glycerol-3-phosphate acyltransferase 1, mitochondrial (Gpam, Q61586); Phosphatidylglycerophosphatase and protein-tyrosine phosphatase 1 (Ptpmt1, Q66GT5); CDP-diacylglycerol--glycerol-3-phosphate 3-phosphatidyltransferase, mitochondrial (Pgs1, Q8BHF7); Phosphatidate cytidylyltransferase 2 (Cds2, Q99L43); 1-acyl-sn-glycerol-3-phosphate acyltransferase epsilon (Agpat5, Q9D1E8); Cardiolipin synthase (CMP-forming) (Crls1, Q80ZM8); Glycerol-3-phosphate dehydrogenase [NAD(+)], cytoplasmic (Gpd1, P13707)

Metabolites
CDP-DG(18:1(11Z)/22:5(4Z,7Z,10Z,13Z,16Z)); CDP-DG(22:5(4Z,7Z,10Z,13Z,16Z)/16:0); CL(18:1(11Z)/22:5(4Z,7Z,10Z,13Z,16Z)/22:5(4Z,7Z,10Z,13Z,16Z)/16:0); Coenzyme A; Cytidine monophosphate; Cytidine triphosphate; Dihydroxyacetone phosphate; Glycerol 3-phosphate; Hydrogen Ion; LPA(18:1(11Z)/0:0); NAD; NADH; Osbondoyl-CoA; PA(18:1(11Z)/22:5(4Z,7Z,10Z,13Z,16Z)); PG(18:1(11Z)/22:5(4Z,7Z,10Z,13Z,16Z)); PGP(18:1(11Z)/22:5(4Z,7Z,10Z,13Z,16Z)); Phosphate; Pyrophosphate; Water; cis-Vaccenoyl-CoA

Description
Cardiolipin (CL) is an important component of the inner mitochondrial membrane where it constitutes about 20% of the total lipid composition. It is essential for the optimal function of numerous enzymes that are involved in mitochondrial energy metabolism (Wikipedia). Cardiolipin biosynthesis occurs mainly in the mitochondria, but there also exists an alternative synthesis route for CDP-diacylglycerol that takes place in the endoplasmic reticulum. This second route may supplement this pathway. All membrane-localized enzymes are coloured dark green in the image. First, dihydroxyacetone phosphate (or glycerone phosphate) from glycolysis is used by the cytosolic enzyme glycerol-3-phosphate dehydrogenase [NAD(+)] to synthesize sn-glycerol 3-phosphate. Second, the mitochondrial outer membrane enzyme glycerol-3-phosphate acyltransferase esterifies an acyl-group to the sn-1 position of sn-glycerol 3-phosphate to form 1-acyl-sn-glycerol 3-phosphate (lysophosphatidic acid or LPA). Third, the enzyme 1-acyl-sn-glycerol-3-phosphate acyltransferase converts LPA into phosphatidic acid (PA or 1,2-diacyl-sn-glycerol 3-phosphate) by esterifying an acyl-group to the sn-2 position of the glycerol backbone. PA is then transferred to the inner mitochondrial membrane to continue cardiolipin synthesis. Fourth, magnesium-dependent phosphatidate cytidylyltransferase catalyzes the conversion of PA into CDP-diacylglycerol. Fifth, CDP-diacylglycerol--glycerol-3-phosphate 3-phosphatidyltransferase synthesizes phosphatidylglycerophosphate (PGP). Sixth, phosphatidylglycerophosphatase and protein-tyrosine phosphatase dephosphorylates PGP to form phosphatidylglycerol (PG). Last, cardiolipin synthase catalyzes the synthesis of cardiolipin by transferring a phosphatidyl group from a second CDP-diacylglycerol to PG. It requires a divalent metal cation cofactor.

References
PMID 22409430